SRR9220019.asm1 (Gibbons-Lab/2021_microbiome_course_data): Alternate Carbon and Nitrogen source, Nucleotide Metabolism
Organism: an organism or community that the file does not name
5 reactions and 2 genes.
The model file names no subsystems; reactions are grouped by the subsystem or pathway that their identifiers have in BiGG, VMH, KEGG or MetaCyc, so a group may be only a fragment of its pathway.

1. Beta ureidopropionase
   3-Ureidoisobutyrate + H2O + 2 H+ => L-3-Amino-isobutanoate + CO2 + Ammonium  (cytosol)

2. Urate oxidase, EC 1.7.3.3
   H2O + O2 + Urate => 5-Hydroxyisourate + Hydrogen peroxide + H+  (cytosol)
   Genes: k141_82_25

3. Hydroxyisourate hydrolase, EC 3.5.2.17
   5-Hydroxyisourate + H2O <=> 5-Hydroxy-2-oxo-4-ureido-2,5-dihydro-1H-imidazole-5-carboxylate  (cytosol)
   Genes: k141_37_9

4. 2 oxo 4 hydroxy 4 carboxy 5 ureidoimidazoline decarboxylase  alltn R producing
   5-Hydroxy-2-oxo-4-ureido-2,5-dihydro-1H-imidazole-5-carboxylate + H+ => Allantoin + CO2  (cytosol)
   Genes: none (spontaneous)

5. Allantoin racemase
   Allantoin (alltn__R_c) <=> Allantoin (alltn_c)  (cytosol)

Genes: k141_37_9, k141_82_25